KBase model GCF_001698225.1: Amino sugar and nucleotide sugar metabolism
Organism: Gordonia terrae
7 reactions and 8 genes.
The model file names no subsystems; reactions are grouped by the subsystem or pathway that their identifiers have in BiGG, VMH, KEGG or MetaCyc, so a group may be only a fragment of its pathway.

reaction | equation | compartment | EC | gene rule | PMID
rxn02285_c0: UDP-N-acetylmuramate:NADP+ oxidoreductase | NADP + UDP-MurNAc ⇌ NADPH + H+ + UDP-N-acetylglucosamine enolpyruvate | cytosol | 1.1.1.158, 1.3.1.98 | BCM27_RS03875 | -
rxn00461_c0: Phosphoenolpyruvate:UDP-N-acetyl-D-glucosamine 1-carboxyvinyl-transferase | UDP-N-acetylglucosamine + Phosphoenolpyruvate ⇌ Phosphate + UDP-N-acetylglucosamine enolpyruvate | cytosol | 2.5.1.7 | murA [BCM27_RS10045] | -
rxn00016_c0: chitobiose N-acetylglucosaminohydrolase | H2O + Chitobiose → 2 N-Acetyl-D-glucosamine | cytosol | 3.2.1.52 | BCM27_RS22970 | -
rxn03638_c0: Acetyl-CoA:D-glucosamine-1-phosphate N-acetyltransferase | Acetyl-CoA + D-Glucosamine1-phosphate → CoA + H+ + N-Acetyl-D-glucosamine1-phosphate | cytosol | 2.3.1.157 | glmU [BCM27_RS08085] | -
rxn00293_c0: UTP:N-acetyl-alpha-D-glucosamine-1-phosphate uridylyltransferase | UTP + N-Acetyl-D-glucosamine1-phosphate ⇌ PPi + UDP-N-acetylglucosamine | cytosol | 2.7.7.23 | glmU [BCM27_RS08085] | -
rxn00295_c0: UDP-N-acetyl-D-glucosamine 4-epimerase | UDP-N-acetylglucosamine ⇌ UDP-N-acetyl-D-galactosamine | cytosol | 5.1.3.2, 5.1.3.7 | BCM27_RS25150 and BCM27_RS05550 and galE [BCM27_RS03120] | -
rxn01485_c0: D-Glucosamine 1-phosphate 1,6-phosphomutase | D-Glucosamine1-phosphate ⇌ D-Glucosamine phosphate | cytosol | 5.4.2.10 | glmM [BCM27_RS08790] | -

Genes: BCM27_RS25150, BCM27_RS05550, galE, BCM27_RS03875, murA, BCM27_RS22970, glmU, glmM